filtered-Reactions.tbl (DriesClose/Validation-PaRMMoSaHN): L-asparagine biosynthesis III (tRNA-dependent)
Organism: an organism or community that the file does not name
5 reactions and 7 genes.

1. L-Glutamine amidohydrolase (rxn00189_c0), EC 3.5.1.38, 3.5.1.2
   H2O + L-Glutamine -> L-Glutamate + NH3  (cytosol)
   Genes: EABAIN_06415 and EABAIN_07905

2. D-Glutamine amidohydrolase (rxn01153_c0), EC 3.5.1.38, 3.5.1.2
   H2O + D-Glutamine -> NH3 + D-Glutamate  (cytosol)
   Genes: EABAIN_06415 and EABAIN_07905

3. L-Aspartate:tRNA(Asp) ligase (AMP-forming) (rxn06936_c0), EC 6.1.1.23
   ATP + L-Aspartate + tRNA(Asp) <-> PPi + H+ + AMP + L-Aspartyl-tRNA(Asp)  (cytosol)
   Genes: EABAIN_10000 or EABAIN_10930

4. L-Aspartate:tRNAAsn ligase (AMP-forming) (rxn06433_c0), EC 6.1.1.23
   ATP + L-Aspartate + tRNA(Asn) -> PPi + H+ + AMP + Asp-tRNA(Asn)  (cytosol)
   Genes: EABAIN_10000 or EABAIN_10930

5. asparaginyl-tRNA synthase (glutamine-hydrolysing) (rxn90115_c0), EC 6.3.5.6
   2 H2O + ATP + L-Glutamine + Asp-tRNA(Asn) -> Phosphate + 2 H+ + ADP + L-Glutamate + L-Asparagine + tRNA(Asn)  (cytosol)
   Genes: (EABAIN_00990 or EABAIN_01010) and EABAIN_01000

Genes: EABAIN_06415, EABAIN_07905, EABAIN_10000, EABAIN_10930, EABAIN_00990, EABAIN_01010, EABAIN_01000